One subsystem of SRR9274816.asm1 (Gibbons-Lab/2021_microbiome_course_data), a genome-scale metabolic model of an organism or community that the file does not name: 14 reactions and 11 genes.
The model file names no subsystems; reactions are grouped by the subsystem or pathway that their identifiers have in BiGG, VMH, KEGG or MetaCyc, so a group may be only a fragment of its pathway.

- Allantoate + H2O ⇌ (-)-Ureidoglycolate + Urea in the cytosol. Allantoate amidinohydrolase  reversible (EC 3.5.3.4), no gene assigned.
- ATP + Alpha-D-Ribose 5-phosphate ⇌ AMP + H+ + 5-Phospho-alpha-D-ribose 1-diphosphate in the cytosol. Phosphoribosylpyrophosphate synthetase (EC 2.7.6.1), encoded by k141_12_22 or k141_50_20.
- ATP + 5-Phospho-alpha-D-ribose 1-diphosphate → Diphosphate + 1-(5-Phosphoribosyl)-ATP in the cytosol. ATP phosphoribosyltransferase (EC 2.4.2.17), encoded by k141_46_145.
- H2O + 1-(5-Phosphoribosyl)-ATP → H+ + Diphosphate + 1-(5-Phosphoribosyl)-AMP in the cytosol. Phosphoribosyl-ATP pyrophosphatase (EC 3.6.1.31), encoded by k141_29_149 or k141_46_138 or k141_46_144.
- H2O + 1-(5-Phosphoribosyl)-AMP → 1-(5-Phosphoribosyl)-5-[(5-phosphoribosylamino)methylideneamino]imidazole-4-carboxamide in the cytosol. Phosphoribosyl-AMP cyclohydrolase (EC 3.5.4.19), encoded by k141_29_149 or k141_46_138.
- 1-(5-Phosphoribosyl)-5-[(5-phosphoribosylamino)methylideneamino]imidazole-4-carboxamide ⇌ 5-[(5-phospho-1-deoxyribulos-1-ylamino)methylideneamino]-1-(5-phosphoribosyl)imidazole-4-carboxamide in the cytosol. 1-(5-phosphoribosyl)-5-[(5-phosphoribosylamino)methylideneamino)imidazole-4-carboxamide isomerase (EC 5.3.1.16), encoded by k141_29_144 or k141_46_137.
- L-Glutamine + 5-[(5-phospho-1-deoxyribulos-1-ylamino)methylideneamino]-1-(5-phosphoribosyl)imidazole-4-carboxamide → 5-Amino-1-(5-Phospho-D-ribosyl)imidazole-4-carboxamide + D-erythro-1-(Imidazol-4-yl)glycerol 3-phosphate + L-Glutamate + H+ in the cytosol. Imidazole-glycerol-3-phosphate synthase (EC 2.4.2.-, 4.1.3.-), encoded by k141_46_137 or (k141_29_145 and k141_46_137).
- D-erythro-1-(Imidazol-4-yl)glycerol 3-phosphate → H2O + 3-(Imidazol-4-yl)-2-oxopropyl phosphate in the cytosol. Imidazoleglycerol-phosphate dehydratase (EC 4.2.1.19), encoded by k141_29_147.
- L-Glutamate + 3-(Imidazol-4-yl)-2-oxopropyl phosphate → 2-Oxoglutarate + L-Histidinol phosphate in the cytosol. Histidinol-phosphate transaminase (EC 2.6.1.9), encoded by k141_29_148.
- H2O + L-Histidinol phosphate → L-Histidinol + Phosphate in the cytosol. Histidinol-phosphatase (EC 3.1.3.15), encoded by k141_29_147.
- H2O + L-Histidinol + 2 NAD+ → 3 H+ + L-Histidine + 2 NADH in the cytosol. Histidinol dehydrogenase, cytosol (EC 1.1.1.23), encoded by k141_29_149.
- H2O + L-Histidinol + 2 NAD+ → 3 H+ + L-Histidine + 2 NADH in the cytosol. Histidinol dehydrogenase (EC 1.1.1.23), encoded by k141_29_149.
- L-Histidinol + NAD+ ⇌ H+ + L-histidinal + NADH in the cytosol. Histidinol dehydrogenase step (Histidinal forming), encoded by k141_29_149.
- H2O + L-histidinal + NAD+ → 2 H+ + L-Histidine + NADH in the cytosol. Histidinol dehydrogenase (histidine forming), encoded by k141_29_149.

Subsystem: Histidine metabolism